AGORA2 Sarcina nov ERR1022316: Pyruvate metabolism
Organism: Sarcina nov ERR1022316
22 reactions and 29 genes.

- Aminoacetaldehyde + Water + Nicotinamide adenine dinucleotide ⇌ Glycine + 2 proton + Nicotinamide adenine dinucleotide - reduced in the cytosol. aldehyde dehydrogenase (aminoacetaldehyde, nad[c]) (EC 1.2.1.3), encoded by ERR1022316.contigs.RAST.CDS.1579.
- Acetaldehyde + Coenzyme A + Nicotinamide adenine dinucleotide ⇌ Acetyl-CoA + proton + Nicotinamide adenine dinucleotide - reduced in the cytosol. acetaldehyde dehydrogenase (acetylating) (EC 1.2.1.10), encoded by ERR1022316.contigs.RAST.CDS.1487.
- Acetyl-CoA + Carboxybiotin-carboxyl-carrier protein → Holocarboxylase (biotin covalent bound to Lys residue of apoC) + Malonyl-CoA in the cytosol. Acetyl-CoA:carbon-dioxide ligase (ADP-forming) (EC 6.4.1.2), encoded by ERR1022316.contigs.RAST.CDS.3369 and ERR1022316.contigs.RAST.CDS.3368.
- Acetyl-CoA + Carbon dioxide + Reduced ferredoxin ⇌ Coenzyme A + Oxidized ferredoxin + proton + Pyruvate in the cytosol. Pyruvate-flavodoxin oxidoreductase (EC 1.2.7.-) (EC 1.2.7.1), encoded by ERR1022316.contigs.RAST.CDS.1753 or ERR1022316.contigs.RAST.CDS.548 or ERR1022316.contigs.RAST.CDS.560.
- D-lactate + Nicotinamide adenine dinucleotide ⇌ proton + Nicotinamide adenine dinucleotide - reduced + Pyruvate in the cytosol. D-Lactate Dehydrogenase (EC 1.1.1.28), encoded by ERR1022316.contigs.RAST.CDS.2766.
- Coenzyme A + Pyruvate → Acetyl-CoA + Formate in the cytosol. pyruvate formate lyase (EC 2.3.1.54), encoded by (ERR1022316.contigs.RAST.CDS.3063 or ERR1022316.contigs.RAST.CDS.566) or (ERR1022316.contigs.RAST.CDS.3062 or ERR1022316.contigs.RAST.CDS.2326).
- Acetyl-CoA + hydrogenphosphate ⇌ Acetyl phosphate + Coenzyme A in the cytosol. phosphotransacetylase (EC 2.3.1.8), encoded by ERR1022316.contigs.RAST.CDS.3591.
- Acetate + ATP ⇌ Acetyl phosphate + ADP in the cytosol. acetate kinase (EC 2.7.2.1), encoded by ERR1022316.contigs.RAST.CDS.3590 or ERR1022316.contigs.RAST.CDS.2576.
- Acetyl phosphate + Water → Acetate + proton + hydrogenphosphate in the cytosol. acylphosphatase (2) (EC 3.6.1.7), encoded by ERR1022316.contigs.RAST.CDS.2332.
- D-Glyceraldehyde + proton + Nicotinamide adenine dinucleotide - reduced ⇌ Glycerol + Nicotinamide adenine dinucleotide in the cytosol. alcohol dehydrogenase (glycerol) (EC 1.1.1.1), encoded by ERR1022316.contigs.RAST.CDS.661 or ERR1022316.contigs.RAST.CDS.1376 or ERR1022316.contigs.RAST.CDS.1487.
- butanol + Nicotinamide adenine dinucleotide ⇌ Butanal + proton + Nicotinamide adenine dinucleotide - reduced in the cytosol. alcohol dehydrogenase (butanol) (EC 1.1.1.-), encoded by unknown gene and ERR1022316.contigs.RAST.CDS.410.
- 2 Ferricytochrome c + L-lactate → 2 Ferrocytochrome C + 2 proton + Pyruvate in the cytosol. L-Lactate dehydrogenase, irreversible, encoded by ERR1022316.contigs.RAST.CDS.3345 or ERR1022316.contigs.RAST.CDS.910 or ERR1022316.contigs.RAST.CDS.1964.
- L-lactate + Ubiquinone-8 → Pyruvate + Ubiquinol-8 in the cytosol. L-Lactate dehydrogenase (ubiquinone) (EC 1.1.2.3), encoded by ERR1022316.contigs.RAST.CDS.3345 or ERR1022316.contigs.RAST.CDS.1964 or ERR1022316.contigs.RAST.CDS.910.
- L-lactate + Menaquinone 8 → Menaquinol 8 + Pyruvate in the cytosol. L-Lactate dehydrogenase (menaquinone) (EC 1.1.2.3), encoded by ERR1022316.contigs.RAST.CDS.3345 or ERR1022316.contigs.RAST.CDS.910 or ERR1022316.contigs.RAST.CDS.1964.
- L-malate + Nicotinamide adenine dinucleotide phosphate → Carbon dioxide + Nicotinamide adenine dinucleotide phosphate - reduced + Pyruvate in the cytosol. Malic Enzyme (NADP) (EC 1.1.1.40), encoded by ERR1022316.contigs.RAST.CDS.729.
- proton + Oxaloacetate + hydrogenphosphate ⇌ Carbon dioxide + Water + Phosphoenolpyruvate in the cytosol. phosphoenolpyruvate carboxylase, reversible (EC 4.1.1.31), encoded by ERR1022316.contigs.RAST.CDS.1073.
- glycerone + Phosphoenolpyruvate → Dihydroxyacetone phosphate + Pyruvate in the cytosol. Dihydroxyacetone phosphotransferase (EC 2.7.1.121), encoded by ERR1022316.contigs.RAST.CDS.2925 or ERR1022316.contigs.RAST.CDS.2924.
- Dihydroxyacetone phosphate → methylglyoxal + hydrogenphosphate in the cytosol. Methylglyoxal Synthase (EC 4.2.3.3), encoded by ERR1022316.contigs.RAST.CDS.1698.
- Reduced glutathione + methylglyoxal → (R)-S-lactoylglutathionate(1-) in the cytosol. Lactoylglutathione Lyase (EC 4.4.1.5), encoded by ERR1022316.contigs.RAST.CDS.168.
- Water + (R)-S-lactoylglutathionate(1-) → Reduced glutathione + proton + D-lactate in the cytosol. Hydroxyacylglutathione Hydrolase (EC 3.1.2.6), encoded by ERR1022316.contigs.RAST.CDS.774.
- 2 Ferricytochrome c + D-lactate → 2 Ferrocytochrome C + 2 proton + Pyruvate in the cytosol. D-Lactate dehydrogenase irreversible (EC 1.1.2.4, 1.1.2.5), encoded by ERR1022316.contigs.RAST.CDS.2766.
- D-lactate + Ubiquinone-8 → Pyruvate + Ubiquinol-8 in the cytosol. D-lactate dehydrogenase (EC 1.1.2.4), encoded by ERR1022316.contigs.RAST.CDS.2766.